# Phosphatidylcholine/Phosphatidylethanolamine Biosynthesis PC(16:0/20:4(5Z,8Z,11Z,14Z)) | PE(16:0/20:4(5Z,8Z,11Z,14Z)) (SMP0100318, PW101346)

Organism: Drosophila melanogaster
Category: Metabolic

## Reactions and transport
1. Ethanolamine + Adenosine triphosphate => Adenosine diphosphate + Hydrogen Ion + O-Phosphoethanolamine; enzyme: Ethanolamine kinase (eas)
2. Cytidine triphosphate + O-Phosphoethanolamine => CDP-Ethanolamine + Pyrophosphate; enzyme: Phosphoethanolamine cytidylyltransferase, isoform D (Pect); EC 2.7.7.14
3. CDP-Ethanolamine + DG(16:0/20:4(5Z,8Z,11Z,14Z)/0:0) => Cytidine monophosphate + PE(16:0/20:4(5Z,8Z,11Z,14Z)); enzyme: Bb in a boxcar, isoform B (bbc)
4. Transport: PE(16:0/20:4(5Z,8Z,11Z,14Z)) [Endoplasmic Reticulum Membrane] => PE(16:0/20:4(5Z,8Z,11Z,14Z)) [Mitochondrial Inner Membrane]
5. Transport: PS(16:0/20:4(5Z,8Z,11Z,14Z)) [Endoplasmic Reticulum Membrane] => PS(16:0/20:4(5Z,8Z,11Z,14Z)) [Mitochondrial Inner Membrane]
6. PS(16:0/20:4(5Z,8Z,11Z,14Z)) => PE(16:0/20:4(5Z,8Z,11Z,14Z)) + Carbon dioxide; enzyme: Phosphatidylserine decarboxylase proenzyme, mitochondrial (Pisd)
7. Choline + Adenosine triphosphate => Adenosine diphosphate + Phosphorylcholine; enzyme: CG2201, isoform E (CG2201)
8. Cytidine triphosphate + Phosphorylcholine => CDP-Choline + Pyrophosphate; enzyme: CTP:phosphocholine cytidylyltransferase 1, isoform A (Pcyt1); EC 2.7.7.15
9. DG(16:0/20:4(5Z,8Z,11Z,14Z)/0:0) + CDP-Choline => Cytidine monophosphate + Hydrogen Ion + PC(16:0/20:4(5Z,8Z,11Z,14Z)); enzyme: Bb in a boxcar, isoform B (bbc)
10. L-Serine + PC(16:0/20:4(5Z,8Z,11Z,14Z)) => Choline + PS(16:0/20:4(5Z,8Z,11Z,14Z)); enzyme: CG4825, isoform A (Pss); EC 2.7.8.-

## Proteins
CG4825, isoform A (Pss, Q9VPD3); Ethanolamine kinase (eas, P54352); CG2201, isoform E (CG2201, Q2PDP3); Phosphatidylserine decarboxylase proenzyme, mitochondrial (Pisd, Q9VCE0); CTP:phosphocholine cytidylyltransferase 1, isoform A (Pcyt1, Q7K4C7); Phosphoethanolamine cytidylyltransferase, isoform D (Pect, Q86PD6); Bb in a boxcar, isoform B (bbc, A1Z9E0)

## Metabolites
Adenosine diphosphate; Adenosine triphosphate; CDP-Choline; CDP-Ethanolamine; Carbon dioxide; Choline; Cytidine monophosphate; Cytidine triphosphate; DG(16:0/20:4(5Z,8Z,11Z,14Z)/0:0); Ethanolamine; Hydrogen Ion; L-Serine; O-Phosphoethanolamine; PC(16:0/20:4(5Z,8Z,11Z,14Z)); PE(16:0/20:4(5Z,8Z,11Z,14Z)); PS(16:0/20:4(5Z,8Z,11Z,14Z)); Phosphorylcholine; Pyrophosphate

## Description
Phosphatidylcholines (PC) are a class of phospholipids that incorporate a phosphocholine headgroup into a diacylglycerol backbone. They are the most abundant phospholipid in eukaryotic cell membranes and has both structural and signalling roles. In eukaryotes, there exist two phosphatidylcholine biosynthesis pathways: the Kennedy pathway and the methylation pathway. The Kennedy pathway begins with the direct phosphorylation of free choline into phosphocholine followed by conversion into CDP-choline and subsequently phosphatidylcholine. It is the major synthesis route in animals. In the visualization, all enzymes that are dark green in colour are membrane-localized. The first reaction of the Kennedy pathway involves the cytosol-localized enzyme choline/ethanolamine kinase catalyzing the conversion of choline into phosphocholine. Second, choline-phosphate cytidylyltransferase, localized to the endoplasmic reticulum membrane, catalyzes the conversion of phosphocholine to CDP-choline. Last, choline/ethanolaminephosphotransferase catalyzes phosphatidylcholine biosynthesis from CDP-choline. A parallel Kennedy pathway forms phosphatidylethanolamine from ethanolamine. Phosphatidylethanolamines (PE) are a class of phospholipids that incorporate a phosphoric acid headgroup into a diacylglycerol backbone. They are the second most abundant phospholipid in eukaryotic cell membranes, and contrary to phosphatidylcholine, they are concentrated with phosphatidylserine in the cell membrane's inner leaflet. Phosphatidylethanolamine is also synthesized from phosphatidylserine at the mitochondrial inner membrane by phosphatidylserine decarboxylase. Phosphatidylserine, itself, is synthesized using a base-exchange reaction with phosphatidylcholine. This reaction is catalyzed by phosphatidylserine synthase which is located in the endoplasmic reticulum membrane.

## References
PMID 21676256